One subsystem of AGORA2 Staphylococcus aureus M1544, a genome-scale metabolic model of Staphylococcus aureus M1544, version 2.01: 183 reactions and 112 genes.

1. Demand for ATP, Cytosolic
   ATP + H2O → ADP + H+ + phosphate  (cytosol)

2. DNA replication
   → DNA replication  (cytosol)
   Genes: UEK_RS06165 and UEK_RS14335 and UEK_RS06185 and UEK_RS06180 and UEK_RS14205 and (UEK_RS17675 or UEK_RS08070 or UEK_RS10570) and UEK_RS16750 and UEK_RS14800 and UEK_RS14680 and UEK_RS08525 and unknown gene and UEK_RS13580 and UEK_RS13020 and UEK_RS14340 and UEK_RS15310 and UEK_RS06160 and UEK_RS08610 and unknown gene and UEK_RS12930 and UEK_RS12815 and UEK_RS15405 and UEK_RS13575 and UEK_RS16755

3. Protein biosynthesis
   → Protein biosynthesis  (cytosol)
   Genes: UEK_RS15105 and unknown gene and UEK_RS03520 and UEK_RS03510 and UEK_RS08075 and UEK_RS03640 and (UEK_RS03580 or UEK_RS13480) and UEK_RS03615 and UEK_RS15550 and UEK_RS03630 and (UEK_RS08790 or UEK_RS08795) and UEK_RS03525 and UEK_RS08990 and UEK_RS03570 and UEK_RS08980 and UEK_RS14745 and UEK_RS16725 and UEK_RS08645 and UEK_RS14795 and UEK_RS08985 and UEK_RS03530 and UEK_RS03480 and UEK_RS03550 and UEK_RS03585 and UEK_RS03565 and UEK_RS17795 and UEK_RS14965 and UEK_RS12835 and UEK_RS08940 and UEK_RS03625 and UEK_RS03595 and UEK_RS03650 and UEK_RS09330 and UEK_RS03620 and UEK_RS09015 and UEK_RS12875 and UEK_RS03635 and UEK_RS15030 and UEK_RS03605 and UEK_RS03575 and UEK_RS03555 and UEK_RS06230 and UEK_RS14110 and UEK_RS03600 and UEK_RS15115 and UEK_RS12950 and (UEK_RS18365 or UEK_RS13475 or UEK_RS14625) and UEK_RS03590 and UEK_RS03560 and UEK_RS12965 and UEK_RS06200 and UEK_RS08065 and unknown gene and UEK_RS12415 and UEK_RS15195 and UEK_RS15300 and UEK_RS09020 and UEK_RS15280 and UEK_RS08930 and UEK_RS16730 and UEK_RS15285 and UEK_RS12260 and UEK_RS15715 and UEK_RS13145 and UEK_RS06155 and UEK_RS15035 and unknown gene and UEK_RS15495 and UEK_RS08750 and UEK_RS12420 and UEK_RS13055 and UEK_RS12720 and UEK_RS16735 and UEK_RS03645 and UEK_RS03610 and UEK_RS03485 and UEK_RS11250

4. RNA transcription
   → RNA transcription  (cytosol)
   Genes: UEK_RS03515 and UEK_RS12960 and UEK_RS06260 and UEK_RS14125 and UEK_RS06150 and unknown gene and UEK_RS09005 and UEK_RS06255 and UEK_RS14675 and unknown gene and UEK_RS12925 and UEK_RS09000 and UEK_RS13110

Boundary reactions, cytosol, leaves the system: 4-Hydroxy-benzyl alcohol; 5-deoxyribose; 5-Methylthio-D-ribose; S-Adenosyl-4-methylthio-2-oxobutanoate; Hydroquinone; Sodium; Biotin; 5-Deoxyadenosine; teichuronic acid (GlcA + GalNac, 45 repeating unit).

Boundary reactions, cytosol, both ways: 4,5-dihydroxy-2,3-pentanedione; Produced biomass; Peptidoglycan polymer (n-1 subunits); Sulfur.

Boundary reactions, extracellular space, both ways: 2-Oxobutanoate; 5-Aminosalicylic Acid (Mesalamine); 7-Aminoclonazepam; Acetate; N-Acetyl-5-Aminosalicylic Acid; Acetaldehyde; N-acetyl-D-glucosamine; N-Acetylisoniazid; N-acetylneuraminate; (R)-Acetoin; Adenine; Adenosine; Adenosylcobalamin; 2-Oxoglutarate; D-alanine; L-alanine; L-alanyl-L-aspartate; L-alanyl-L-glutamine; L-alanyl-L-glutamate; L-alanylglycine; L-alanyl-L-histidine; L-alanyl-L-leucine; L-alanyl-L-threonine; 7-Amino Nitrozepam; L-arabinose; Arbutin; L-arginine; Arsenobetaine; arsenite; arsenate; L-aspartate; Biotin; benzoate; Benzamide; calcium(2+); Cob(I)alamin; Cadmium; L-cysteinylglycine; Chloramphenicol; Choline; Choline sulfate; Citrate; Chloride; Carbon dioxide; Co2+; L-Carnitine; crotonobetaine; Cu2+; L-cysteine; Cytidine; Clonazepam; 2-deoxyadenosine; Deoxycytidine; Gemcitabine; 2,2-Difluorodeoxyuridine; Deoxyguanosine; Diacetyl; Deoxyinosine; 2-deoxy-D-ribose; Deoxyuridine; Ethanol; formaldehyde; Fe2+; Fe3+; Ferrichrome; Folate; Formate; D-Fructose; L-Fucose 1-phosphate; D-Glucose 6-phosphate; D-Galactose; galactitol; D-Glucosamine; gamma-butyrobetaine; D-glucose; D-gluconate; L-glutamine; L-glutamate; Glycine; Glycyl-L-asparagine; Glycyl-L-aspartate; glycine betaine; Glycerol; Glycerol 3-phosphate; Gly-Cys; Glycyl-L-glutamine; Glycyl-L-glutamate; Glycylleucine; Glycyl-L-methionine; Glycylphenylalanine; Glycylproline; Glycyl-L-tyrosine; proton; Water; Hydrogen sulfide; Hg2+; L-histidine; L-isoleucine; Inosine; Isoniazid; potassium; D-lactate; L-lactate; Lactose; L-leucine; L-lysine; L-malate; Maltose; Maltohexaose; maltotriose; D-Mannose; D-Mannose 6-phosphate; methanol; D-Methionine; L-methionine; L-methionyl-L-alanine; L-methionine-R-sulfoxide; L-Methionine Sulfoxide; magnesium; Mn2+; D-Mannitol; Menaquinone 7; Menaquinone 8; Sodium; Nicotinate; Nicotinamide; Nitrosochloramphenicol; Ammonium; nickel; Nitrite; Nitrate; Nitrazepam, Benzalin, Neozepam; O2; Ornithine; Lead; Protoheme; hydrogenphosphate; Pimelate; (R)-Pantothenate; Diphosphate; L-proline; Putrescine; R406; R788 (Fostamatinib); D-ribose; Riboflavin; Salicin; D-glucitol; D-serine; L-serine.

Boundary reactions, extracellular space, both ways: Siroheme; sulfate; Spermidine; Succinate; Sucrose; Thiamin; Thymidine; trimethylamine; Trimethylamine N-oxide; Trehalose; uracil; Urea; Uridine; L-valine; Xanthine; Zinc.

Subsystem: Exchange/demand reaction